Heme synthesis in Streptococcus pneumoniae PCS70012
Subsystem of AGORA2 Streptococcus pneumoniae PCS70012, a genome-scale metabolic model of Streptococcus pneumoniae PCS70012, version 2.01. It holds 7 reactions and 2 genes.

reaction | equation | compartment | EC | gene rule | PMID
Ferrochelatase, Cytosol | Fe2+ + Protoporphyrin → 2 H+ + Protoheme | cytosol | - | PCS70012_RS07340 | -
glutamate-1-semialdehyde aminotransferase | L-Glutamate 1-semialdehyde ⇌ 5-Amino-4-oxopentanoate | cytosol | 5.4.3.8 | - | -
Porphobilinogen Synthase | 2 5-Amino-4-oxopentanoate → 2 H2O + H+ + Porphobilinogen | cytosol | 4.2.1.24 | - | -
Hydroxymethylbilane Synthase | H2O + 4 Porphobilinogen → Hydroxymethylbilane + 4 Ammonium | cytosol | 2.5.1.61, 4.3.1.8 | - | -
Uroporphyrinogen-Iii Synthase | Hydroxymethylbilane → H2O + Uroporphyrinogen III | cytosol | 4.2.1.75 | - | -
Uroporphyrinogen Decarboxylase (Uroporphyrinogen Iii) | 4 H+ + Uroporphyrinogen III → 4 CO2 + Coproporphyrinogen III | cytosol | 4.1.1.37 | - | -
Coproporphyrinogen Oxidase (O2 Required) | Coproporphyrinogen III + 2 H+ + O2 → 2 CO2 + 2 H2O + Protoporphyrinogen IX | cytosol | 1.3.3.3 | PCS70012_RS05620 | -